Xylene degradation in Maribacter sp. (strain HTCC2170 / KCCM 42371)
Subsystem of Path2Models BMID000000141001, a genome-scale metabolic model of Maribacter sp. (strain HTCC2170 / KCCM 42371). It holds 4 reactions and 4 genes.
The model assigns no subsystems; reactions are grouped by the KEGG pathway of their KEGG reaction, so a group may be only a fragment of its pathway. Arrows are two-way because the pipeline did not curate directions.

reaction | equation | compartment | EC | gene rule | PMID
MNXR55808_i: R05297 | 2-Hydroxy-cis-hex-2,4-dienoate + H2O ⇌ 4-hydroxy-2-oxohexanoate | intracellular | 4.2.1.132, 4.2.1.80 | - | -
MNXR2998_i: R05298 | pyruvate + propanal ⇌ 4-hydroxy-2-oxohexanoate | intracellular | 4.1.3.-, 4.1.3.39 | - | -
MNXR3976_i: R02601 | H2O + 2-Hydroxy-2,4-pentadienoate ⇌ 4-hydroxy-2-oxopentanoate | intracellular | 4.2.1.-, 4.2.1.80 | MetaCyc_GH3X_2016_MONOMER | -
MNXR353_i: acetaldehyde:NAD+ oxidoreductase (CoA-acetylating) | H(+) + NADH(2-) + acetyl-CoA(4-) ⇌ CoA + acetaldehyde + NAD(+) | intracellular | 1.2.1.10 | MetaCyc_GH3X_2372_MONOMER or MetaCyc_GH3X_2693_MONOMER or MetaCyc_GH3X_2706_MONOMER | -